One subsystem of ThominisUnknown (maureencarey/paradigm), a genome-scale metabolic model of an organism or community that the file does not name: 4 reactions and 5 genes.
The model file names no subsystems; reactions are grouped by the subsystem or pathway that their identifiers have in BiGG, VMH, KEGG or MetaCyc, so a group may be only a fragment of its pathway.

reaction | equation | compartment | EC | gene rule | PMID
Sulfate adenylyltransferase | ATP + H+ + Sulfate → Adenosine 5'-phosphosulfate + Diphosphate | cytosol | 2.7.7.4 | THOM_0419-t26_1-p1 or THOM_2536-t26_1-p1 | -
Adenosine monophosphate deaminase | AMP + H2O + H+ → IMP + Ammonium | cytosol | 3.5.4.6, 3.5.4.17 | THOM_2376-t26_1-p1 | -
Nucleoside-diphosphate kinase (ATP dIDP) | ATP + DIDP; 2'-deoxyinosine-5'-diphosphate(3-) → ADP + DITP(4-) | cytosol | 2.7.4.6 | THOM_0846-t26_1-p1 | -
Adenylate kinase (d form) | DAMP + DATP → 2 DADP | cytosol | - | THOM_2554-t26_1-p1 | -

Genes: THOM_0419-t26_1-p1, THOM_2536-t26_1-p1, THOM_2376-t26_1-p1, THOM_0846-t26_1-p1, THOM_2554-t26_1-p1

Subsystem: Nucleotides